Sulfur cycle - Herbiconiux sp. L3-i23
KEGG pathway heh01320
Organism: Herbiconiux sp. L3-i23 (Prokaryotes > Bacteria > Actinomycetota > Herbiconiux)
The steps and any description are KEGG's general ones. This genome's genes are matched to them by orthology.
Class: Pathway map

Sulfur is one of the six most common chemical elements CHNOPS that constitute living organisms. This map shows a biogeochemical cycle of sulfur compounds and how different microorganisms are responsible for chemical transformations under different environments including atmospheric, hydrospheric and lithospheric environments. Details of chemical reactions and responsible enzymes are shown in map00920 for Sulfur metabolism. Here chemical transformations are represented by KEGG modules, including sulfur reduction from elemental sulfur to hydrogen sulfide by sulfur-reducing bacteria and archaea, sulfide oxidation from hydrogen sulfide to elemental sulfur by sulfur-oxidizing phototrophs, sulfur oxidataion from thiosulfate to sulfate by sulfur-oxidizing chemotrophs, dissimilatory sulfate reduction by sulfate-reducing bacteria and archaea, and assimilatory sulfate reduction by both prokaryotes and eukaryotes excluding animals.

## Reactions
  Hydrogen sulfide => L-Cysteine. O-Acetyl-L-serine + Hydrogen sulfide <=> L-Cysteine + Acetate (R00897, EC 2.5.1.47). Catalysed by cysteine synthase: L3i23_11320.

## Modules complete in this genome
  Cysteine biosynthesis, serine => cysteine (M00021)
